Pathway: Peptidoglycan biosynthesis - Salmonella enterica subsp. enterica serovar Typhimurium U288
KEGG pathway setu00550
Organism: Salmonella enterica subsp. enterica serovar Typhimurium U288 (Prokaryotes > Bacteria > Enterobacteria > Salmonella)
Genes are placed on KEGG's reference pathway by orthology. The organism may not use every step.
Only part of this genome's gene assignments is listed here.
Class: Metabolism > Glycan biosynthesis and metabolism

[Reactions]
* UDP-N-acetyl-alpha-D-glucosamine => UDP-N-acetyl-3-(1-carboxyvinyl)-D-glucosamine. Phosphoenolpyruvate + UDP-N-acetyl-alpha-D-glucosamine <=> UDP-N-acetyl-3-(1-carboxyvinyl)-D-glucosamine + Orthophosphate (R00660, EC 2.5.1.7). Catalysed by UDP-N-acetylglucosamine 1-carboxyvinyltransferase: STU288_16745.
* UDP-N-acetyl-3-(1-carboxyvinyl)-D-glucosamine => UDP-N-acetylmuramate. UDP-N-acetylmuramate + NAD+ <=> UDP-N-acetyl-3-(1-carboxyvinyl)-D-glucosamine + NADH + H+ (R03191, EC 1.3.1.98). Catalysed by UDP-N-acetylmuramate dehydrogenase: murB (STU288_20810).
* UDP-N-acetylmuramate => UDP-N-acetylmuramoyl-L-alanine. ATP + UDP-N-acetylmuramate + L-Alanine <=> ADP + Orthophosphate + UDP-N-acetylmuramoyl-L-alanine (R03193, EC 6.3.2.8). Catalysed by UDP-N-acetylmuramate--alanine ligase: murC (STU288_00645).
* UDP-N-acetylmuramoyl-L-alanine => UDP-N-acetylmuramoyl-L-alanyl-D-glutamate. ATP + UDP-N-acetylmuramoyl-L-alanine + D-Glutamate <=> ADP + Orthophosphate + UDP-N-acetylmuramoyl-L-alanyl-D-glutamate (R02783, EC 6.3.2.9). Catalysed by UDP-N-acetylmuramoylalanine--D-glutamate ligase: murD (STU288_00630).
* UDP-N-acetylmuramoyl-L-alanyl-gamma-D-glutamyl-L-lysine + D-Alanyl-D-alanine => UDPMurNAc(oyl-L-Ala-D-gamma-Glu-L-Lys-D-Ala-D-Ala). ATP + UDP-N-acetylmuramoyl-L-alanyl-gamma-D-glutamyl-L-lysine + D-Alanyl-D-alanine <=> ADP + Orthophosphate + UDPMurNAc(oyl-L-Ala-D-gamma-Glu-L-Lys-D-Ala-D-Ala) (R04573, EC 6.3.2.10). Catalysed by UDP-N-acetylmuramoyl-tripeptide--D-alanyl-D-alanine ligase: murF (STU288_00620).
* UDPMurNAc(oyl-L-Ala-D-gamma-Glu-L-Lys-D-Ala-D-Ala) + di-trans,poly-cis-Undecaprenyl phosphate => MurAc(oyl-L-Ala-D-gamma-Glu-L-Lys-D-Ala-D-Ala)-diphospho-undecaprenol. UDPMurNAc(oyl-L-Ala-D-gamma-Glu-L-Lys-D-Ala-D-Ala) + di-trans,poly-cis-Undecaprenyl phosphate <=> UMP + MurAc(oyl-L-Ala-D-gamma-Glu-L-Lys-D-Ala-D-Ala)-diphospho-undecaprenol (R05629, EC 2.7.8.13). Catalysed by phospho-N-acetylmuramoyl-pentapeptide-transferase: mraY (STU288_00625).
* MurAc(oyl-L-Ala-D-gamma-Glu-L-Lys-D-Ala-D-Ala)-diphospho-undecaprenol => Undecaprenyl-diphospho-N-acetylmuramoyl-(N-acetylglucosamine)-L-alanyl-gamma-D-glutamyl-L-lysyl-D-alanyl-D-alanine. MurAc(oyl-L-Ala-D-gamma-Glu-L-Lys-D-Ala-D-Ala)-diphospho-undecaprenol + UDP-N-acetyl-alpha-D-glucosamine <=> Undecaprenyl-diphospho-N-acetylmuramoyl-(N-acetylglucosamine)-L-alanyl-gamma-D-glutamyl-L-lysyl-D-alanyl-D-alanine + UDP (R05662, EC 2.4.1.227). Catalysed by UDP-N-acetylglucosamine--N-acetylmuramyl-(pentapeptide) pyrophosphoryl-undecaprenol N-acetylglucosamine transferase: murG (STU288_00640).
* UDP-N-acetylmuramoyl-L-alanyl-D-glutamate => UDP-N-acetylmuramoyl-L-alanyl-gamma-D-glutamyl-meso-2,6-diaminopimelate. ATP + UDP-N-acetylmuramoyl-L-alanyl-D-glutamate + meso-2,6-Diaminoheptanedioate <=> ADP + Orthophosphate + UDP-N-acetylmuramoyl-L-alanyl-gamma-D-glutamyl-meso-2,6-diaminopimelate (R02788, EC 6.3.2.13). Catalysed by UDP-N-acetylmuramoyl-L-alanyl-D-glutamate--2,6-diaminopimelate ligase: murE (STU288_00615).
* UDP-N-acetylmuramoyl-L-alanyl-gamma-D-glutamyl-meso-2,6-diaminopimelate + D-Alanyl-D-alanine => UDP-N-acetylmuramoyl-L-alanyl-D-glutamyl-6-carboxy-L-lysyl-D-alanyl-D-alanine. ATP + UDP-N-acetylmuramoyl-L-alanyl-gamma-D-glutamyl-meso-2,6-diaminopimelate + D-Alanyl-D-alanine <=> ADP + Orthophosphate + UDP-N-acetylmuramoyl-L-alanyl-D-glutamyl-6-carboxy-L-lysyl-D-alanyl-D-alanine (R04617, EC 6.3.2.10). Catalysed by UDP-N-acetylmuramoyl-tripeptide--D-alanyl-D-alanine ligase: murF.
* UDP-N-acetylmuramoyl-L-alanyl-D-glutamyl-6-carboxy-L-lysyl-D-alanyl-D-alanine + di-trans,poly-cis-Undecaprenyl phosphate => Undecaprenyl-diphospho-N-acetylmuramoyl-L-alanyl-D-glutamyl-meso-2,6-diaminopimeloyl-D-alanyl-D-alanine. UDP-N-acetylmuramoyl-L-alanyl-D-glutamyl-6-carboxy-L-lysyl-D-alanyl-D-alanine + di-trans,poly-cis-Undecaprenyl phosphate <=> UMP + Undecaprenyl-diphospho-N-acetylmuramoyl-L-alanyl-D-glutamyl-meso-2,6-diaminopimeloyl-D-alanyl-D-alanine (R05630, EC 2.7.8.13). Catalysed by phospho-N-acetylmuramoyl-pentapeptide-transferase: mraY.
* Undecaprenyl-diphospho-N-acetylmuramoyl-L-alanyl-D-glutamyl-meso-2,6-diaminopimeloyl-D-alanyl-D-alanine => Undecaprenyl-diphospho-N-acetylmuramoyl-(N-acetylglucosamine)-L-alanyl-D-glutamyl-meso-2,6-diaminopimeloyl-D-alanyl-D-alanine. Undecaprenyl-diphospho-N-acetylmuramoyl-L-alanyl-D-glutamyl-meso-2,6-diaminopimeloyl-D-alanyl-D-alanine + UDP-N-acetyl-alpha-D-glucosamine <=> Undecaprenyl-diphospho-N-acetylmuramoyl-(N-acetylglucosamine)-L-alanyl-D-glutamyl-meso-2,6-diaminopimeloyl-D-alanyl-D-alanine + UDP (R05032, EC 2.4.1.227). Catalysed by UDP-N-acetylglucosamine--N-acetylmuramyl-(pentapeptide) pyrophosphoryl-undecaprenol N-acetylglucosamine transferase: murG.
* UDP-N-acetyl-3-(1-carboxyvinyl)-D-glucosamine => UDP-N-acetylmuramate. UDP-N-acetylmuramate + NADP+ <=> UDP-N-acetyl-3-(1-carboxyvinyl)-D-glucosamine + NADPH + H+ (R03192, EC 1.3.1.98). Catalysed by UDP-N-acetylmuramate dehydrogenase: murB.
* D-Alanine <=> D-Alanyl-D-alanine. ATP + 2 D-Alanine <=> ADP + Orthophosphate + D-Alanyl-D-alanine (R01150, EC 6.3.2.4). Catalysed by D-alanine-D-alanine ligase: ddl (STU288_00650), ddl (STU288_12490).
* trans,trans-Farnesyl diphosphate => di-trans,poly-cis-Undecaprenyl diphosphate. trans,trans-Farnesyl diphosphate + 8 Isopentenyl diphosphate <=> di-trans,poly-cis-Undecaprenyl diphosphate + 8 Diphosphate (R06447, EC 2.5.1.31). Catalysed by undecaprenyl diphosphate synthase: STU288_01115.
* di-trans,poly-cis-Undecaprenyl diphosphate => di-trans,poly-cis-Undecaprenyl phosphate. di-trans,poly-cis-Undecaprenyl diphosphate + H2O <=> di-trans,poly-cis-Undecaprenyl phosphate + Orthophosphate (R05627, EC 3.6.1.27). Catalysed by undecaprenyl-diphosphatase: STU288_16240; undecaprenyl-diphosphatase: STU288_10075.

[Other genes on the map]
* STU288_00610: peptidoglycan synthase FtsI [K03587; EC 3.4.16.4]
* STU288_05540: penicillin-binding protein [K03587; EC 3.4.16.4]
* mtgA (STU288_16840): monofunctional biosynthetic peptidoglycan transglycosylase [K03814; EC 2.4.99.28]
* mrcB (STU288_00960): bifunctional glycosyl transferase/transpeptidase [K05365; EC 2.4.99.28, 3.4.16.4]
* mrcA (STU288_17665): penicillin-binding protein 1a [K05366; EC 2.4.99.28, 3.4.16.4]
* STU288_09010: penicillin-binding protein 1C [K05367; EC 2.4.99.28]
* STU288_05960: penicillin-binding protein 2 [K05515; EC 3.4.16.4]
* STU288_11175: penicillin-binding protein 2 [K05515; EC 3.4.16.4]
* STU288_11180: cell wall shape-determining protein [K05837; EC 2.4.99.28]
* dacD (STU288_06700): D-alanyl-D-alanine carboxypeptidase [K07258; EC 3.4.16.4]
* STU288_10085: D-alanyl-D-alanine carboxypeptidase fraction C [K07258; EC 3.4.16.4]
* STU288_11190: D-alanyl-D-alanine carboxypeptidase fraction A [K07258; EC 3.4.16.4]
* STU288_16700: D-alanyl-D-alanine carboxypeptidase/endopeptidase [K07259; EC 3.4.16.4, 3.4.21.-]
* STU288_08755: periplasmic esterase [K21469; EC 3.4.16.4]
